Faecalibacterium_SEED_model (itsamit/Type-2-diabetes): Pyruvate metabolism
Organism: an organism or community that the file does not name
7 reactions and 11 genes.
The model file names no subsystems; reactions are grouped by the subsystem or pathway that their identifiers have in BiGG, VMH, KEGG or MetaCyc, so a group may be only a fragment of its pathway.

- Oxaloacetate + H+ -> CO2 + Pyruvate in the cytosol_0. oxaloacetate carboxy lyase pyruvate forming (EC 1.1.1.38, 1.1.1.40, 4.1.1.112), encoded by fig|6666666.1102738.peg.260 or fig|6666666.1102738.peg.261 or (fig|6666666.1102738.peg.1659 or fig|6666666.1102738.peg.2219).
- 2 Cytochrome c3+ + L-Lactate <-> Pyruvate + 2 H+ + 2 Cytochrome c2+ in the cytosol_0. (S)-Lactate:ferricytochrome-c 2-oxidoreductase (EC 1.1.2.3), encoded by fig|6666666.1102738.peg.2626.
- ATP + Phosphate + Pyruvate <-> PPi + AMP + Phosphoenolpyruvate + 2 H+ in the cytosol_0. ATP pyruvate phosphate phosphotransferase (EC 2.7.9.1), encoded by fig|6666666.1102738.peg.3059.
- Acetyl-CoA + Formate <-> CoA + Pyruvate in the cytosol_0. Acetyl-CoA:formate C-acetyltransferase (EC 2.3.1.54), encoded by fig|6666666.1102738.peg.1767 or fig|6666666.1102738.peg.1766.
- NADP + L-Malate -> NADPH + CO2 + Pyruvate in the cytosol_0. (S)-Malate:NADP+ oxidoreductase(oxaloacetate-decarboxylating) (EC 1.1.1.40), encoded by fig|6666666.1102738.peg.2678.
- L-Lactate <-> Formate + Acetaldehyde in the cytosol_0. S lactate acetaldehyde lyase formate forming (EC 4.1.2.36), encoded by fig|6666666.1102738.peg.624.
- H2O + (R)-S-Lactoylglutathione -> GSH + H+ + D-Lactate in the cytosol_0. S Lactoylglutathione hydrolase (EC 3.1.2.6), encoded by fig|6666666.1102738.peg.3065.

Genes: fig|6666666.1102738.peg.260, fig|6666666.1102738.peg.261, fig|6666666.1102738.peg.1659, fig|6666666.1102738.peg.2219, fig|6666666.1102738.peg.2626, fig|6666666.1102738.peg.3059, fig|6666666.1102738.peg.2678, fig|6666666.1102738.peg.624, fig|6666666.1102738.peg.3065, fig|6666666.1102738.peg.1767, fig|6666666.1102738.peg.1766